Propanoate metabolism in Latilactobacillus curvatus
Subsystem of Latilactobacillus_curvatus_ELA204093_testmultiplegenomes (TheMEMOLab/SalmonMicrobialGenomeAtlas_SMGA), a genome-scale metabolic model of Latilactobacillus curvatus. It holds 3 reactions and 3 genes.

- H+ + NADPH + acryloyl-CoA(4-) <-> NADP+ + Propanoyl-CoA in the cytosol. Acylyl-CoA reductase, encoded by Latilactobacillus_curvatus_ELA204093__testmultiplegenomes.RAST.CDS.1730.
- phosphate + Propanoyl-CoA -> CoA + Propanoyl phosphate in the cytosol. Phosphate acetyltransferase (EC 2.3.1.222, 2.3.1.8), encoded by Latilactobacillus_curvatus_ELA204093__testmultiplegenomes.RAST.CDS.1704.
- 2-Oxobutanoate + CoA -> Formate + Propanoyl-CoA in the cytosol. 2-Oxobutanoate formate lyase (EC 2.3.1, 2.3.1.54), encoded by Latilactobacillus_curvatus_ELA204093__testmultiplegenomes.RAST.CDS.1299.

Genes: Latilactobacillus_curvatus_ELA204093__testmultiplegenomes.RAST.CDS.1730, Latilactobacillus_curvatus_ELA204093__testmultiplegenomes.RAST.CDS.1299, Latilactobacillus_curvatus_ELA204093__testmultiplegenomes.RAST.CDS.1704